# Cardiolipin Biosynthesis CL(18:1(9Z)/20:4(5Z,8Z,11Z,14Z)/20:5(5Z,8Z,11Z,14Z,17Z)/22:6(4Z,7Z,10Z,13Z,16Z,19Z)) (SMP0654561)

Organism: Rattus norvegicus
Category: Metabolite Pathway / Metabolic

## Summary
Cardiolipin (CL) is an important component of the inner mitochondrial membrane where it constitutes about 20% of the total lipid composition. It is essential for the optimal function of numerous enzymes that are involved in mitochondrial energy metabolism (Wikipedia). Cardiolipin biosynthesis occurs mainly in the mitochondria, but there also exists an alternative synthesis route for CDP-diacylglycerol that takes place in the endoplasmic reticulum. This second route may supplement this pathway. All membrane-localized enzymes are coloured dark green in the image. First, dihydroxyacetone phosphate (or glycerone phosphate) from glycolysis is used by the cytosolic enzyme glycerol-3-phosphate dehydrogenase [NAD(+)] to synthesize sn-glycerol 3-phosphate. Second, the mitochondrial outer membrane enzyme glycerol-3-phosphate acyltransferase esterifies an acyl-group to the sn-1 position of sn-glycerol 3-phosphate to form 1-acyl-sn-glycerol 3-phosphate (lysophosphatidic acid or LPA). Third, the enzyme 1-acyl-sn-glycerol-3-phosphate acyltransferase converts LPA into phosphatidic acid (PA or 1,2-diacyl-sn-glycerol 3-phosphate) by esterifying an acyl-group to the sn-2 position of the glycerol backbone. PA is then transferred to the inner mitochondrial membrane to continue cardiolipin synthesis. Fourth, magnesium-dependent phosphatidate cytidylyltransferase catalyzes the conversion of PA into CDP-diacylglycerol. Fifth, CDP-diacylglycerol--glycerol-3-phosphate 3-phosphatidyltransferase synthesizes phosphatidylglycerophosphate (PGP). Sixth, phosphatidylglycerophosphatase and protein-tyrosine phosphatase dephosphorylates PGP to form phosphatidylglycerol (PG). Last, cardiolipin synthase catalyzes the synthesis of cardiolipin by transferring a phosphatidyl group from a second CDP-diacylglycerol to PG. It requires a divalent metal cation cofactor.

## References
PMID 15057822, PMID 22673903, PMID 15489334, PMID 15632090